Cell wall biosynthesis in Streptococcus oralis SK100
Subsystem of AGORA2 Streptococcus oralis SK100, a genome-scale metabolic model of Streptococcus oralis SK100, version 2.01. It holds 54 reactions and 37 genes.

- CMP + 2 H+ + Plasmenylethanolamine ⇌ 1-Alkenyl-2-acylglycerol + CDP-ethanolamine(1-) in the cytosol. R07384, encoded by HMPREF1114_RS03920 or WP_000625791.1.
- N-Acetyl-beta-D-mannosaminyl-1,4-N-acetyl-D- glucosaminyldiphosphoundecaprenol + 45 CDPglycerol ⇌ 45 CMP + 45 H+ + Prenol-45n teichoic acid in the cytosol. CDP-glycerol polyglycerophosphate glycerophosphotransferase, no gene assigned.
- 45 D-alanine + 45 ATP + Prenol-45n teichoic acid → 45 AMP + 45 H2O + 45 Diphosphate + Prenol-45n teichoic acid-alanine substituted in the cytosol. D-alanine-polyphosphoribitol ligase, encoded by (HMPREF1114_RS07260 or WP_000351972.1) and HMPREF1114_RS07250 and (HMPREF1114_RS07265 or HMPREF1114_RS07560) and (HMPREF1114_RS07255 or HMPREF1114_RS07555).
- Peptidoglycan polymer (n-1 subunits) + Prenol-45n teichoic acid-alanine substituted ⇌ glycerol teichoic acid (n=45), linked, D-ala substituted + Undecaprenyl phosphate in the cytosol. Teichoic acid D-alanine substituted export, no gene assigned.
- UDP-N-acetyl-alpha-D-glucosamine(2-) + Undecaprenyl phosphate → UMP + Undecaprenyl diphospho N-acetyl-glucosamine in the cytosol. UDP-N-acetylglucosamine:undecaprenylphosphate N-acetylglucosamine -1-phosphate transferase (EC 2.7.8.33), no gene assigned.
- H2O + 30 UDP-N-acetyl-D-galactosamine(2-) + 30 UDPglucose ⇌ minor teichoic acid (acetylgalactosamine glucose phosphate, n=30) + 30 UDP + 30 UMP in the cytosol. Minor teichoic acid synthesis (n=30), no gene assigned.
- UDP-N-acetylmuramoyl-L-alanyl-gamma-D-glutamyl-L-lysyl-D-alanyl-D-alanine + Undecaprenyl phosphate → Undecaprenyl-diphospho-N-acetylmuramoyl-L-alanyl-gamma-D-glutamyl-L-lysyl-D-alanyl-D-alanine + UMP in the cytosol. phospho-N-acetylmuramoyl-pentapeptide-transferase (gamma-glutamate) (EC 2.7.8.13), encoded by HMPREF1114_RS03920 or WP_000625791.1.
- Undecaprenyl-diphospho-N-acetylmuramoyl-L-alanyl-gamma-D-glutamyl-L-lysyl-D-alanyl-D-alanine + UDP-N-acetyl-alpha-D-glucosamine(2-) → H+ + Undecaprenyl-diphospho-N-acetylmuramoyl-(N-acetylglucosamine)-L-alanyl-gamma-D-glutamyl-L-lysyl-D-alanyl-D-alanine + UDP in the cytosol. UDP-N-acetylglucosamine-N-acetylmuramyl-(pentapeptide)pyrophosphoryl-undecaprenol N-acetylglucosamine transferase (EC 2.4.1.227), encoded by WP_000724804.1 or HMPREF1114_RS10320.
- ATP + Ammonium + Undecaprenyl-diphospho-N-acetylmuramoyl-(N-acetylglucosamine)-L-alanyl-gamma-D-glutamyl-L-lysyl-D-alanyl-D-alanine → ADP + H+ + phosphate + Undecaprenyl-diphospho-N-acetylmuramoyl-(N-acetylglucosamine)-L-alanyl-D-isoglutaminyl-L-lysyl-D-alanyl-D-alanine in the cytosol. glutamine synthetase (uaaGgla) (EC 6.3.1.2), encoded by HMPREF1114_RS11135.
- Undecaprenyl phosphate + UDP-N-acetylmuramoyl-L-alanyl-D-glutamyl-meso-2,6-diaminopimeloyl-D-alanyl-D-alanine → Undecaprenyl-diphospho-N-acetylmuramoyl-L-alanyl-D-glutamyl-meso-2,6-diaminopimeloyl-D-alanyl-D-alanine + UMP in the cytosol. phospho-N-acetylmuramoyl-pentapeptide-transferase (meso-2,6-diaminopimelate) (EC 2.7.8.13), encoded by WP_000625791.1 or HMPREF1114_RS03920.
- UDP-N-acetyl-alpha-D-glucosamine(2-) + Undecaprenyl-diphospho-N-acetylmuramoyl-L-alanyl-D-glutamyl-meso-2,6-diaminopimeloyl-D-alanyl-D-alanine → H+ + Undecaprenyl-diphospho-N-acetylmuramoyl-(N-acetylglucosamine)-L-ala-D-glu-meso-2,6-diaminopimeloyl-D-ala-D-ala + UDP in the cytosol. UDP-N-acetylglucosamine-N-acetylmuramyl-(pentapeptide)pyrophosphoryl-undecaprenol N-acetylglucosamine transferase (EC 2.4.1.227), encoded by HMPREF1114_RS10320 or WP_000724804.1.
- ATP + Ammonium + Undecaprenyl-diphospho-N-acetylmuramoyl-(N-acetylglucosamine)-L-ala-D-glu-meso-2,6-diaminopimeloyl-D-ala-D-ala → ADP + H+ + phosphate + Undecaprenyl-diphospho-N-acetylmuramoyl-(N-acetylglucosamine)-L-alanyl-D-glutaminyl-meso-2,6-diaminopimeloyl-D-alanyl-D-alanine in the cytosol. glutamine synthetase (uaagmda) (EC 6.3.1.2), encoded by HMPREF1114_RS11135.
- Peptidoglycan polymer (n-1 subunits) + H+ + Undecaprenyl-diphospho-N-acetylmuramoyl-(N-acetylglucosamine)-L-ala-D-glu-meso-2,6-diaminopimeloyl-D-ala-D-ala → Peptidoglycan polymer (n subunits) + CO2 + Undecaprenyl diphosphate in the cytosol. Peptidoglycan subunit synthesis, encoded by HMPREF1114_RS09260 or HMPREF1114_RS04165 or HMPREF1114_RS02800.
- H2O + Undecaprenyl diphosphate → H+ + phosphate + Undecaprenyl phosphate in the cytosol. undecaprenyl-diphosphatase (EC 3.6.1.27), encoded by HMPREF1114_RS09110 or WP_000273569.1.
- Peptidoglycan polymer (n-1 subunits) + Prenol-45n teichoic acid-glucose substituted ⇌ glycerol teichoic acid (n=45), linked, glucose substituted + Undecaprenyl phosphate in the cytosol. Teichoic acid glucose substituted export, no gene assigned.
- Peptidoglycan polymer (n-1 subunits) + Prenol-45n teichoic acid ⇌ glycerol teichoic acid (n=45), linked, unsubstituted + Undecaprenyl phosphate in the cytosol. Teichoic acid unsubstituted export, no gene assigned.
- Prenol-45n teichoic acid + 45 UDPglucose ⇌ 45 H+ + Prenol-45n teichoic acid-glucose substituted + 45 UDP in the cytosol. Polyglycerol-phosphate alpha-glucosyltransferase, no gene assigned.
- Ethanolamine → Acetaldehyde + Ammonium in the cytosol. Ethanolamine ammonia-lyase (EC 4.3.1.7), encoded by WP_000572898.1 or HMPREF1114_RS04525 or HMPREF1114_RS04485.
- Acetyl-CoA + D-Glucosamine 1-phosphate → N-Acetyl-D-glucosamine 1-phosphate + CoA + H+ in the cytosol. glucosamine-1-phosphate N-acetyltransferase (EC 2.3.1.157), encoded by 1095740.3.628_5_4.peg.
- ATP + Ammonium + Undecaprenyl-diphospho-N-acetylmuramoyl-(N-acetylglucosamine)-L-alanyl-D-glutamyl-L-lysyl-D-alanyl-D-alanine → ADP + H+ + phosphate + Undecaprenyl-diphospho-N-acetylmuramoyl-(N-acetylglucosamine)-L-alanyl-D-glutaminyl-L-lysyl-D-alanyl-D-alanine in the cytosol. glutamine synthetase (uaaAgld) (EC 6.3.1.2), encoded by HMPREF1114_RS11135.
- Glycerol 3-phosphate + fa6coa,Iso-C16:0 CoA Isohexadecanoyl-CoA ⇌ 1-hexadecanoyl-sn-glycerol 3-phosphate + CoA in the cytosol. Hexadecanoyl(palmitoyl)-glycerol-3-phosphate O-acyltransferase, encoded by WP_000988205.1 or (HMPREF1114_RS08700 and HMPREF1114_RS04605).
- 1,2-Diisoheptadecanoyl-sn-glycerol + UDPglucose ⇌ H+ + Monoglucosyl-1,2 diisoheptadecanoylglycerol + UDP in the cytosol. isoheptadecanoyl-UDP-glucosyltransferase (monoglucosyl), no gene assigned.
- Monoglucosyl-1,2 diisoheptadecanoylglycerol + UDPglucose ⇌ Diglucosyl-1,2 diisoheptadecanoylglycerol + H+ + UDP in the cytosol. isoheptadecanoyl-UDP-glucosyltransferase (diglucosyl), no gene assigned.
- 24 CDPglycerol + Diglucosyl-1,2 diisoheptadecanoylglycerol ⇌ 24 CMP + 24 H+ + Isoheptadecanoyllipoteichoic acid (n=24), linked, unsubstituted in the cytosol. isoheptadecanoyl-lipoteichoic acid synthesis (n=24), linked, unsubstituted (EC 2.7.8.12), no gene assigned.
- Isoheptadecanoyllipoteichoic acid (n=24), linked, unsubstituted + 24 UDPglucose ⇌ 24 H+ + Isoheptadecanoyllipoteichoic acid (n=24), linked, glucose substituted + 24 UDP in the cytosol. Isoheptadecanoyl-lipoteichoic acid synthesis n=24 linked glucose substituted, no gene assigned.
- 24 D-alanine + 24 ATP + Isoheptadecanoyllipoteichoic acid (n=24), linked, unsubstituted → 24 AMP + 24 H2O + Isoheptadecanoyllipoteichoic acid (n=24), linked, D-alanine substituted + 24 Diphosphate in the cytosol. Isoheptadecanoyl-lipoteichoic acid synthesis n=24 unlinked D-alanine substituted, encoded by HMPREF1114_RS07560 or HMPREF1114_RS07265.
- Isoheptadecanoyllipoteichoic acid (n=24), linked, unsubstituted + 24 UDP-N-acetyl-alpha-D-glucosamine(2-) ⇌ 24 H+ + Isoheptadecanoyllipoteichoic acid (n=24), linked, N-acetyl-D-glucosamine + 24 UDP in the cytosol. isoheptadecanoyl-lipoteichoic acid synthesis (n=24), linked, N-acetylglucosamine substituted (EC 2.7.8.-), no gene assigned.
- D-Glucosamine 1-phosphate ⇌ D-Glucosamine 6-phosphate in the cytosol. phosphoglucosamine mutase (EC 5.4.2.10), encoded by 1095740.3.760_3.peg.
- Glycerol 3-phosphate + Stearoyl-CoA (n-C18:0CoA) → 1-octadecanoyl-sn-glycerol 3-phosphate + CoA in the cytosol. Stearoyl-glycerol-3-phosphate O-acyltransferase, encoded by WP_000988205.1 or (HMPREF1114_RS04605 and HMPREF1114_RS08700).
- 1,2-Diacyl-sn-glycerol (dioctadecanoyl, n-C18:0) + UDPglucose → H+ + Monoglucosyl-1,2 distearoylglycerol + UDP in the cytosol. Stearoyl-UDP-glucosyltransferase monoglucosyl, no gene assigned.
- Monoglucosyl-1,2 distearoylglycerol + UDPglucose → Diglucosyl-1,2 distearoylglycerol + H+ + UDP in the cytosol. Stearoyl-UDP-glucosyltransferase diglucosyl, no gene assigned.
- 24 CDPglycerol + Diglucosyl-1,2 distearoylglycerol ⇌ 24 CMP + 24 H+ + Stearoyllipoteichoic acid (n=24), linked, unsubstituted in the cytosol. stearoyl-lipoteichoic acid synthesis (n=24), linked, unsubstituted (EC 2.7.8.12), no gene assigned.
- Stearoyllipoteichoic acid (n=24), linked, unsubstituted + 24 UDPglucose ⇌ 24 H+ + Stearoyllipoteichoic acid (n=24), linked, glucose substituted + 24 UDP in the cytosol. Stearoyl-lipoteichoic acsd synthesis n=24 linked glucose substituted, no gene assigned.
- 24 D-alanine + 24 ATP + Stearoyllipoteichoic acid (n=24), linked, unsubstituted → 24 AMP + 24 H2O + 24 Diphosphate + Stearoyllipoteichoic acid (n=24), linked, D-alanine substituted in the cytosol. Stearoyl-lipoteichoic acid synthesis n=24 unlinked D-alanine substituted, encoded by HMPREF1114_RS07265 or HMPREF1114_RS07560.
- Stearoyllipoteichoic acid (n=24), linked, unsubstituted + 24 UDP-N-acetyl-alpha-D-glucosamine(2-) ⇌ 24 H+ + Stearoyllipoteichoic acid (n=24), linked, N-acetyl-D-glucosamine + 24 UDP in the cytosol. stearoyl-lipoteichoic acid synthesis (n=24), linked, N-acetylglucosamine substituted (EC 2.7.8.-), no gene assigned.
- Glycerol 3-phosphate + Tetradecanoyl-CoA (n-C14:0CoA) ⇌ 1-tetradecanoyl-sn-glycerol 3-phosphate + CoA in the cytosol. Tetradecanoyl-CoA(myristoyl)-glycerol-3-phosphate O-acyltransferase, encoded by WP_000988205.1 or (HMPREF1114_RS04605 and HMPREF1114_RS08700).
- dTDP-4-dehydro-6-deoxy-alpha-D-glucose(2-) → dTDP-4-dehydro-6-deoxy-L-mannose(2-) in the cytosol. DTDP-4-Dehydrorhamnose 3, 5-Epimerase (EC 5.1.3.13), encoded by WP_000131471.1 or HMPREF1114_RS09230.
- 24 CDPglycerol + Diglucosyl-1,2 dianteisoheptadecanoylglycerol ⇌ Anteisoheptadecanoyllipoteichoic acid (n=24), linked, unsubstituted + 24 CMP + 24 H+ in the cytosol. anteisoheptadecanoyl-lipoteichoic acid synthesis (n=24), linked, unsubstituted (EC 2.7.8.12), no gene assigned.
- Anteisoheptadecanoyllipoteichoic acid (n=24), linked, unsubstituted + 24 UDPglucose ⇌ Anteisoheptadecanoyllipoteichoic acid (n=24), linked, glucose substituted + 24 H+ + 24 UDP in the cytosol. Anteisoheptadecanoyl-lipoteichoic acid synthesis n=24 linked glucose substituted, no gene assigned.
- Anteisoheptadecanoyllipoteichoic acid (n=24), linked, unsubstituted + 24 D-alanine + 24 ATP → Anteisoheptadecanoyllipoteichoic acid (n=24), linked, D-alanine substituted + 24 AMP + 24 H2O + 24 Diphosphate in the cytosol. Anteisoheptadecanoyl-lipoteichoic acid synthesis n=24 unlinked D-alanine substituted, encoded by HMPREF1114_RS07560 or HMPREF1114_RS07265.
- Anteisoheptadecanoyllipoteichoic acid (n=24), linked, unsubstituted + 24 UDP-N-acetyl-alpha-D-glucosamine(2-) ⇌ Anteisoheptadecanoyllipoteichoic acid (n=24), linked, N-acetyl-D-glucosamine + 24 H+ + 24 UDP in the cytosol. anteisoheptadecanoyl-lipoteichoic acid synthesis (n=24), linked, N-acetylglucosamine substituted (EC 2.7.8.-), no gene assigned.
- 24 D-alanine + 24 ATP + Myristoyllipoteichoic acid (n=24), linked, unsubstituted → 24 AMP + 24 H2O + Myristoyllipoteichoic acid (n=24), linked, D-alanine substituted + 24 Diphosphate in the cytosol. Myristoyl-lipoteichoic acid synthesis n=24 unlinked D-alanine substituted, encoded by HMPREF1114_RS07560 or HMPREF1114_RS07265.
- 24 D-alanine + 24 ATP + Palmitoyllipoteichoic acid (n=24), linked, unsubstituted → 24 AMP + 24 H2O + Palmitoyllipoteichoic acid (n=24), linked, D-alanine substituted + 24 Diphosphate in the cytosol. Palmitoyl-lipoteichoic acid synthesis n=24 unlinked D-alanine substituted, encoded by HMPREF1114_RS07265 or HMPREF1114_RS07560.
- Anteisopentadecanoyllipoteichoic acid (n=24), linked, unsubstituted + 24 D-alanine + 24 ATP → Anteisopentadecanoyllipoteichoic acid (n=24), linked, D-alanine substituted + 24 AMP + 24 H2O + 24 Diphosphate in the cytosol. Anteisopentadecanoyl-lipoteichoic acid synthesis n=24 unlinked D-alanine substituted, encoded by HMPREF1114_RS07560 or HMPREF1114_RS07265.
- 24 D-alanine + 24 ATP + Isotetradecanoyllipoteichoic acid (n=24), linked, unsubstituted → 24 AMP + 24 H2O + Isotetradecanoyllipoteichoic acid (n=24), linked, D-alanine substituted + 24 Diphosphate in the cytosol. Isotetradecanoyl-lipoteichoic acid synthesis n=24 unlinked D-alanine substituted, encoded by HMPREF1114_RS07265 or HMPREF1114_RS07560.
- 24 D-alanine + 24 ATP + Isopentadecanoyllipoteichoic acid (n=24), linked, unsubstituted → 24 AMP + 24 H2O + Isopentadecanoyllipoteichoic acid (n=24), linked, D-alanine substituted + 24 Diphosphate in the cytosol. Isopentadecanoyl-lipoteichoic acid synthesis n=24 unlinked D-alanine substituted, encoded by HMPREF1114_RS07560 or HMPREF1114_RS07265.
- 24 D-alanine + 24 ATP + Isohexadecanoyllipoteichoic acid (n=24), linked, unsubstituted → 24 AMP + 24 H2O + Isohexadecanoyllipoteichoic acid (n=24), linked, D-alanine substituted + 24 Diphosphate in the cytosol. Isohexadecanoyl-lipoteichoic acid synthesis n=24 unlinked D-alanine substituted, encoded by HMPREF1114_RS07560 or HMPREF1114_RS07265.
- H+ + NADPH + UDP-N-acetyl-3-O-(1-carboxyvinyl)-D-glucosamine → NADP+ + UDP-N-acetylmuramate in the cytosol. UDP-N-acetylenolpyruvoylglucosamine reductase (EC 1.1.1.158), encoded by WP_000111591.1 or WP_000847087.1 or HMPREF1114_RS11555.
- L-alanine + ATP + UDP-N-acetylmuramate → ADP + H+ + phosphate + UDP-N-acetylmuramoyl-L-alanine in the cytosol. UDP-N-acetylmuramoyl-L-alanine synthetase (EC 6.3.2.8), encoded by HMPREF1114_RS04070.
- ATP + D-Glutamate + UDP-N-acetylmuramoyl-L-alanine → ADP + H+ + phosphate + UDP-N-acetylmuramoyl-L-alanyl-D-glutamate in the cytosol. UDP-N-acetylmuramoyl-L-alanyl-D-glutamate synthetase (EC 6.3.2.9), encoded by WP_000863064.1 or HMPREF1114_RS10315.
- ATP + L-lysine + UDP-N-acetylmuramoyl-L-alanyl-D-glutamate ⇌ ADP + H+ + phosphate + UDP-N-acetylmuramoyl-L-alanyl-alpha-D-glutamyl-L-lysine in the cytosol. UDP-N-acetylmuramoyl-L-alanyl-D-glutamate:L-lysine ligase, encoded by HMPREF1114_RS04145 or WP_000642759.1.
- meso-2,6-Diaminoheptanedioate + ATP + UDP-N-acetylmuramoyl-L-alanyl-D-glutamate → ADP + H+ + phosphate + UDP-N-acetylmuramoyl-L-alanyl-D-gamma-glutamyl-meso-2,6-diaminopimelate in the cytosol. UDP-N-acetylmuramoyl-L-alanyl-D-glutamyl-meso-2,6-diaminopimelate synthetase (EC 6.3.2.13), encoded by WP_000892223.1.
- D-Alanyl-D-alanine + ATP + UDP-N-acetylmuramoyl-L-alanyl-D-gamma-glutamyl-meso-2,6-diaminopimelate → ADP + H+ + phosphate + UDP-N-acetylmuramoyl-L-alanyl-D-glutamyl-meso-2,6-diaminopimeloyl-D-alanyl-D-alanine in the cytosol. UDP-N-acetylmuramoyl-L-alanyl-D-glutamyl-meso-2,6-diaminopimeloyl-D-alanyl-D-alanine synthetase (EC 6.3.2.15), no gene assigned.
- Farnesyl diphosphate + 8 Isopentenyl diphosphate → 8 Diphosphate + Undecaprenyl diphosphate in the cytosol. Undecaprenyl diphosphate synthase (EC 2.5.1.31), encoded by HMPREF1114_RS12020.

Genes: HMPREF1114_RS07260, WP_000351972.1, HMPREF1114_RS07250, HMPREF1114_RS07265, HMPREF1114_RS07560, HMPREF1114_RS07255, HMPREF1114_RS07555, HMPREF1114_RS04145, WP_000642759.1, HMPREF1114_RS03920, WP_000625791.1, WP_000572898.1, HMPREF1114_RS04525, HMPREF1114_RS04485, 1095740.3.628_5_4.peg, HMPREF1114_RS11135, WP_000988205.1, HMPREF1114_RS08700, HMPREF1114_RS04605, HMPREF1114_RS09260, HMPREF1114_RS04165, HMPREF1114_RS02800, 1095740.3.760_3.peg, WP_000131471.1, HMPREF1114_RS09230, WP_000892223.1, WP_000724804.1, HMPREF1114_RS10320, WP_000863064.1, HMPREF1114_RS10315, HMPREF1114_RS04070, WP_000111591.1, WP_000847087.1, HMPREF1114_RS11555, HMPREF1114_RS09110, WP_000273569.1, HMPREF1114_RS12020